Alanine, aspartate and glutamate metabolism in Fusobacterium varium
Subsystem of 856.21 (emmamglass/PATHGENN), a genome-scale metabolic model of Fusobacterium varium. It holds 19 reactions and 26 genes.
The model file names no subsystems; reactions are grouped by the subsystem or pathway that their identifiers have in BiGG, VMH, KEGG or MetaCyc, so a group may be only a fragment of its pathway.
Gene identifiers with a prefix, such as fva:FV113G1_01740, appear to be sequence matches in KEGG and can belong to other species.

reaction | equation | compartment | EC | gene rule | PMID
rxn24177_c: 2-Oxosuccinamate amidohydrolase | 2-Oxosuccinamate + H2O <=> NH3 + Oxaloacetate | cytosol | 3.5.1.-, 3.5.1.3 | fva:FV113G1_01740 | -
rxn30355_c: 2-oxoglutarate-glutamate aminotransferase | 2-Oxoglutarate + L-Aspartate <=> L-Glutamate + Oxaloacetate | cytosol | 2.6.1.1 | eat:EAT1b_3021 or fva:FV113G1_10970 | -
rxn32371_c: Glucosamine--Fructose-6-Phosphate Aminotransferase (Isomerizing) | L-Glutamine + D-fructose-6-phosphate <=> L-Glutamate + D-Glucosamine phosphate | cytosol | 2.6.1.16 | lfb:C1X05_09295 or ful:C4N20_10260 or hbv:ABIV_0873 or flu:CHH17_15025 | -
rxn19827_c: L-Glutamate:NAD+ oxidoreductase (deaminating) | H2O + NAD + L-Glutamate <=> NADH + NH3 + 2-Oxoglutarate + H+ | cytosol | 1.4.1.2, 1.4.1.3, 1.4.1.4 | fgo:C4N16_07385 | -
rxn31885_c: 2-Oxoglutaramate amidohydrolase | 2-Oxoglutaramate + H2O <=> NH3 + 2-Oxoglutarate | cytosol | 3.5.1.-, 3.5.1.111, 3.5.1.3 | fva:FV113G1_01740 | -
rxn27889_c: GOGAT | NADP + 2 L-Glutamate <=> NADPH + 2-Oxoglutarate + L-Glutamine + H+ | cytosol | 1.4.1.13 | fva:FV113G1_09890 | -
rxn27887_c: Glutamate Dehydrogenase 2 | H2O + NADP + L-Glutamate <=> NADPH + NH3 + 2-Oxoglutarate + H+ | cytosol | 1.4.1.3, 1.4.1.4 | fva:FV113G1_09890 | -
rxn38046_c: AS | L-Aspartate + H2O + ATP + L-Glutamine => AMP + L-Asparagine + PPi + L-Glutamate + 2 H+ | cytosol | 6.3.5.4 | ccro:CMC5_017220 | -
rxn19836_c: Glutamate-Ammonia Ligase | ATP + NH3 + L-Glutamate => ADP + Phosphate + L-Glutamine + H+ | cytosol | 6.3.1.2 | fva:FV113G1_04010 | -
rxn30680_c: GLUN | H2O + L-Glutamine => NH3 + L-Glutamate | cytosol | 3.5.1.2, 3.5.1.38, 6.3.5.4 | fva:FV113G1_24580 or fva:FV113G1_30810 or aol:S58_44890 or fva:FV113G1_24590 | -
rxn30618_c: ASNN | H2O + L-Asparagine => NH3 + L-Aspartate | cytosol | 3.5.1.1, 3.5.1.38 | ftn:FTN_0588 or fva:FV113G1_18690 | -
rxn00340_c: L-Aspartate:ammonia ligase (AMP-forming) | ATP + NH3 + L-Aspartate => PPi + AMP + 2 H+ + L-Asparagine | cytosol | 6.3.1.1, 6.3.5.4 | fva:FV113G1_16560 | -
rxn00348_c: Aspartate Racemase | L-Aspartate <=> D-Aspartate | cytosol | 5.1.1.13 | fva:FV113G1_33500 or ful:C4N20_07645 | -
rxn27717_c: ARGSS | Citrulline + ATP + L-Aspartate => PPi + AMP + 2 H+ + L-Argininosuccinate | cytosol | 6.3.4.5 | ful:C4N20_01650 | -
rxn27716_c: 2-(Nomega-L-arginino)succinate arginine-lyase (fumarate-forming) | L-Argininosuccinate <=> L-Arginine + Fumarate | cytosol | 4.3.2.1 | fva:FV113G1_24000 | -
rxn00347_c: L-Aspartate ammonia-lyase | L-Aspartate <=> NH3 + Fumarate | cytosol | 3.5.1.38, 4.3.1.1 | fva:FV113G1_18700 | -
rxn32053_c: L-ASPARTATE-OXIDASE-RXN | H2O + O2 + L-Aspartate => NH3 + H2O2 + Oxaloacetate | cytosol | 1.4.3.16, 1.4.3.2 | ful:C4N20_03260 | -
rxn00278_c: L-Alanine:NAD+ oxidoreductase (deaminating) | H2O + NAD + L-Alanine <=> NADH + NH3 + Pyruvate + H+ | cytosol | 1.4.1.1 | ful:C4N20_11045 | -
rxn32557_c: Alanine--Glyoxylate Aminotransferase | L-Alanine + Glyoxalate <=> Pyruvate + Glycine | cytosol | 2.6.1.44 | pcl:Pcal_1612 | -